# De Novo Triacylglycerol Biosynthesis TG(8:0/a-25:0/i-17:0) (SMP0106575, PW107616)

Organism: Rattus norvegicus
Category: Metabolic

## Summary
A triglyceride (TG, triacylglycerol, TAG, or triacylglyceride) is an ester derived from glycerol and three fatty acids. Triglycerides are the main constituents of body fat in humans and other animals, as well as vegetable fat. They are also present in the blood to enable the bidirectional transference of adipose fat and blood glucose from the liver, and are a major component of human skin oils (Wikipedia). De novo biosynthesis of triglycerides is also known as the phosphatidic acid pathway, and it is mainly associated with the liver and adipose tissue. All membrane-localized enzymes are coloured dark green in the image. First, dihydroxyacetone phosphate (or glycerone phosphate) from glycolysis is used by the cytosolic enzyme glycerol-3-phosphate dehydrogenase [NAD(+)] to synthesize sn-glycerol 3-phosphate. Second, the mitochondrial outer membrane enzyme glycerol-3-phosphate acyltransferase esterifies an acyl-group to the sn-1 position of sn-glycerol 3-phosphate to form 1-acyl-sn-glycerol 3-phosphate (lysophosphatidic acid or LPA). The next three steps are localized to the endoplasmic reticulum membrane. The enzyme 1-acyl-sn-glycerol-3-phosphate acyltransferase converts LPA into phosphatidic acid (1,2-diacyl-sn-glycerol 3-phosphate) by esterifying an acyl-group to the sn-2 position of the glycerol backbone. Next, magnesium-dependent phosphatidate phosphatase catalyzes the conversion of phosphatidic acid into diacylglycerol. Last, the enzyme diacylglycerol O-acyltransferase synthesizes triacylglycerol from diacylglycerol and a fatty acyl-CoA.

## Steps
1. NADH + Dihydroxyacetone phosphate + Hydrogen Ion => NAD + Glycerol 3-phosphate; catalysed by Glycerol-3-phosphate dehydrogenase [NAD(+)], cytoplasmic (Gpd1l)
2. Octanoyl-CoA + Glycerol 3-phosphate => Coenzyme A + LPA(8:0/0:0); catalysed by Glycerol-3-phosphate acyltransferase 2, mitochondrial (Gpat2)
3. Transport: LPA(8:0/0:0) [Mitochondrial Outer Membrane] => LPA(8:0/0:0) [Endoplasmic Reticulum Membrane]
4. LPA(8:0/0:0) + Anteisopentacosanoyl-CoA => Coenzyme A + PA(8:0/a-25:0); catalysed by 1-acylglycerol-3-phosphate O-acyltransferase 1
5. PA(8:0/a-25:0) + Water => DG(8:0/a-25:0/0:0) + Phosphate; catalysed by Lipin 2
6. Isoheptadecanoyl-CoA + DG(8:0/a-25:0/0:0) => Coenzyme A + TG(8:0/a-25:0/i-17:0); catalysed by Diacylglycerol O-acyltransferase (Dgat1)

## Linked pathways
Glycolysis via Dihydroxyacetone phosphate

## Proteins
Glycerol-3-phosphate dehydrogenase [NAD(+)] (Gpd1l, D3ZAP9); Glycerol-3-phosphate acyltransferase 2, mitochondrial (Gpat2, D3ZI76); 1-acylglycerol-3-phosphate O-acyltransferase 1; Lipin 2; Diacylglycerol O-acyltransferase 1 (Dgat1, Q9ERM3)

## Metabolites
Anteisopentacosanoyl-CoA; Coenzyme A; DG(8:0/a-25:0/0:0); Dihydroxyacetone phosphate; Glycerol 3-phosphate; Hydrogen Ion; Isoheptadecanoyl-CoA; LPA(8:0/0:0); NAD; NADH; Octanoyl-CoA; PA(8:0/a-25:0); Phosphate; TG(8:0/a-25:0/i-17:0); Water